# Biosynthesis of amino acids - Streptococcus alactolyticus
KEGG pathway sacy01230
Organism: Streptococcus alactolyticus (Prokaryotes > Bacteria > Bacilli > Streptococcus)
Derived from the reference map by orthology, which does not show that the pathway is active here.
Class: Pathway map

This map presents a modular architecture of the biosynthesis pathways of twenty amino acids, which may be viewed as consisting of the core part and its extensions. The core part is the KEGG module for conversion of three-carbon compounds from glyceraldehyde-3P to pyruvate, together with the pathways around serine and glycine. This KEGG module is the most conserved one in the KEGG MODULE database and is found in almost all the completely sequenced genomes. The extensions are the pathways containing the reaction modules RM001, RM033, RM032, and RM002 for biosynthesis of branched-chain amino acids (left) and basic amino acids (bottom), and the pathways for biosynthesis of histidine and aromatic amino acids (top right). It is interesting to note that the so-called essential amino acids that cannot be synthesized in human and other organisms generally appear in these extensions. Furthermore, the bottom extension of basic amino acids appears to be most divergent containing multiple pathways for lysine biosynthesis and multiple gene sets for arginine biosynthesis.

## Valine/isoleucine biosynthesis, pyruvate => valine / 2-oxobutanoate => isoleucine (module M00019, complete in this genome)
1) Pyruvate => (S)-2-Acetolactate. (S)-2-Acetolactate + CO2 <=> 2 Pyruvate (R00226, EC 2.2.1.6). Catalysed by acetolactate synthase I/II/III large subunit: O6R09_01480, alsS (O6R09_03460); acetolactate synthase I/III small subunit: ilvN (O6R09_01485).
2) (S)-2-Acetolactate <=> 3-Hydroxy-3-methyl-2-oxobutanoic acid (R05071, EC 1.1.1.86). Catalysed by ketol-acid reductoisomerase: ilvC (O6R09_01490).
3) 3-Hydroxy-3-methyl-2-oxobutanoic acid => (R)-2,3-Dihydroxy-3-methylbutanoate. (R)-2,3-Dihydroxy-3-methylbutanoate + NADP+ <=> 3-Hydroxy-3-methyl-2-oxobutanoic acid + NADPH + H+ (R04440, EC 1.1.1.86). Catalysed by ketol-acid reductoisomerase: ilvC.
- Alternative to steps 2-3: (S)-2-Acetolactate => (R)-2,3-Dihydroxy-3-methylbutanoate. (R)-2,3-Dihydroxy-3-methylbutanoate + NADP+ <=> (S)-2-Acetolactate + NADPH + H+ (R04439, EC 1.1.1.86). Catalysed by ketol-acid reductoisomerase: ilvC.
4) (R)-2,3-Dihydroxy-3-methylbutanoate => 3-Methyl-2-oxobutanoic acid. (R)-2,3-Dihydroxy-3-methylbutanoate <=> 3-Methyl-2-oxobutanoic acid + H2O (R04441, EC 4.2.1.9). Catalysed by dihydroxy-acid dehydratase: ilvD (O6R09_01475).
5) 3-Methyl-2-oxobutanoic acid <=> L-Valine. L-Valine + 2-Oxoglutarate <=> 3-Methyl-2-oxobutanoic acid + L-Glutamate (R01214, EC 2.6.1.42). Catalysed by branched-chain amino acid aminotransferase: O6R09_03890.
6) New starting compound: 2-Oxobutanoate => (S)-2-Aceto-2-hydroxybutanoate. Pyruvate + 2-Oxobutanoate <=> (S)-2-Aceto-2-hydroxybutanoate + CO2 (R08648, EC 2.2.1.6). Catalysed by acetolactate synthase I/II/III large subunit: O6R09_01480, alsS; acetolactate synthase I/III small subunit: ilvN.
7) (S)-2-Aceto-2-hydroxybutanoate <=> (R)-3-Hydroxy-3-methyl-2-oxopentanoate (R05069, EC 1.1.1.86). Catalysed by ketol-acid reductoisomerase: ilvC.
8) (R)-3-Hydroxy-3-methyl-2-oxopentanoate => (R)-2,3-Dihydroxy-3-methylpentanoate. (R)-2,3-Dihydroxy-3-methylpentanoate + NADP+ <=> (R)-3-Hydroxy-3-methyl-2-oxopentanoate + NADPH + H+ (R05068, EC 1.1.1.86). Catalysed by ketol-acid reductoisomerase: ilvC.
9) (R)-2,3-Dihydroxy-3-methylpentanoate => (S)-3-Methyl-2-oxopentanoic acid. (R)-2,3-Dihydroxy-3-methylpentanoate <=> (S)-3-Methyl-2-oxopentanoic acid + H2O (R05070, EC 4.2.1.9). Catalysed by dihydroxy-acid dehydratase: ilvD.
10) (S)-3-Methyl-2-oxopentanoic acid <=> L-Isoleucine. L-Isoleucine + 2-Oxoglutarate <=> (S)-3-Methyl-2-oxopentanoic acid + L-Glutamate (R02199, EC 2.6.1.42). Catalysed by branched-chain amino acid aminotransferase: O6R09_03890.

## Methionine biosynthesis, aspartate => homoserine => methionine (module M00017, complete in this genome)
1) L-Aspartate => 4-Phospho-L-aspartate. ATP + L-Aspartate <=> ADP + 4-Phospho-L-aspartate (R00480, EC 2.7.2.4). Catalysed by aspartate kinase: O6R09_01620.
2) 4-Phospho-L-aspartate => L-Aspartate 4-semialdehyde. L-Aspartate 4-semialdehyde + Orthophosphate + NADP+ <=> 4-Phospho-L-aspartate + NADPH + H+ (R02291, EC 1.2.1.11). Catalysed by aspartate-semialdehyde dehydrogenase: O6R09_04330.
3) L-Aspartate 4-semialdehyde => L-Homoserine. L-Homoserine + NAD+ <=> L-Aspartate 4-semialdehyde + NADH + H+ (R01773, EC 1.1.1.3). Catalysed by homoserine dehydrogenase: O6R09_03935. Alternatively: L-Homoserine + NADP+ <=> L-Aspartate 4-semialdehyde + NADPH + H+ (R01775, EC 1.1.1.3). Catalysed by homoserine dehydrogenase: O6R09_03935.
4) L-Homoserine => O-Succinyl-L-homoserine. Succinyl-CoA + L-Homoserine <=> CoA + O-Succinyl-L-homoserine (R01777, EC 2.3.1.46). Catalysed by homoserine O-succinyltransferase/O-acetyltransferase: metA (O6R09_03400).
5) O-Succinyl-L-homoserine => L-Cystathionine. O-Succinyl-L-homoserine + L-Cysteine <=> L-Cystathionine + Succinate (R03260, EC 2.5.1.48). Catalysed by cystathionine gamma-synthase: O6R09_07235.
6) From the product of step 3: L-Homoserine => O-Phospho-L-homoserine. ATP + L-Homoserine <=> ADP + O-Phospho-L-homoserine (R01771, EC 2.7.1.39). Catalysed by homoserine kinase: thrB (O6R09_03940).
7) O-Phospho-L-homoserine => L-Cystathionine. Reaction R13363. No gene is listed for this step.
8) L-Cystathionine => L-Homocysteine. L-Cystathionine + H2O <=> L-Homocysteine + Ammonia + Pyruvate (R01286, EC 4.4.1.13). Catalysed by cysteine-S-conjugate beta-lyase: O6R09_07230.
9) L-Homocysteine => L-Methionine. 5-Methyltetrahydrofolate + L-Homocysteine <=> Tetrahydrofolate + L-Methionine (R00946, EC 2.1.1.13). Catalysed by methionine synthase / methylenetetrahydrofolate reductase (NADH): O6R09_05625. Alternatively: 5-Methyltetrahydropteroyltri-L-glutamate + L-Homocysteine <=> Tetrahydropteroyltri-L-glutamate + L-Methionine (R04405, EC 2.1.1.14). Catalysed by 5-methyltetrahydropteroyltriglutamate--homocysteine methyltransferase: metE (O6R09_05630).

## Histidine biosynthesis, PRPP => histidine (module M00026, complete in this genome)
1) 5-Phospho-alpha-D-ribose 1-diphosphate => 1-(5-Phospho-D-ribosyl)-ATP. 1-(5-Phospho-D-ribosyl)-ATP + Diphosphate <=> ATP + 5-Phospho-alpha-D-ribose 1-diphosphate (R01071, EC 2.4.2.17). Catalysed by ATP phosphoribosyltransferase: hisG (O6R09_06225); ATP phosphoribosyltransferase regulatory subunit: O6R09_06230.
2) 1-(5-Phospho-D-ribosyl)-ATP => Phosphoribosyl-AMP. 1-(5-Phospho-D-ribosyl)-ATP + H2O <=> Phosphoribosyl-AMP + Diphosphate (R04035, EC 3.6.1.31). Catalysed by phosphoribosyl-ATP pyrophosphohydrolase: hisE (O6R09_06185).
3) Phosphoribosyl-AMP => 5-(5-Phospho-D-ribosylaminoformimino)-1-(5-phosphoribosyl)-imidazole-4-carboxamide. Phosphoribosyl-AMP + H2O <=> 5-(5-Phospho-D-ribosylaminoformimino)-1-(5-phosphoribosyl)-imidazole-4-carboxamide (R04037, EC 3.5.4.19). Catalysed by phosphoribosyl-AMP cyclohydrolase: hisI (O6R09_06190).
4) 5-(5-Phospho-D-ribosylaminoformimino)-1-(5-phosphoribosyl)-imidazole-4-carboxamide <=> N-(5'-Phospho-D-1'-ribulosylformimino)-5-amino-1-(5''-phospho-D-ribosyl)-4-imidazolecarboxamide (R04640, EC 5.3.1.16). Catalysed by phosphoribosylformimino-5-aminoimidazole carboxamide ribotide isomerase: hisA (O6R09_06200).
5) N-(5'-Phospho-D-1'-ribulosylformimino)-5-amino-1-(5''-phospho-D-ribosyl)-4-imidazolecarboxamide => D-erythro-1-(Imidazol-4-yl)glycerol 3-phosphate. N-(5'-Phospho-D-1'-ribulosylformimino)-5-amino-1-(5''-phospho-D-ribosyl)-4-imidazolecarboxamide + L-Glutamine <=> D-erythro-1-(Imidazol-4-yl)glycerol 3-phosphate + 1-(5'-Phosphoribosyl)-5-amino-4-imidazolecarboxamide + L-Glutamate (R04558, EC 4.3.2.10). Catalysed by imidazole glycerol-phosphate synthase subunit HisF: hisF (O6R09_06195); imidazole glycerol-phosphate synthase subunit HisH: hisH (O6R09_06205).
6) D-erythro-1-(Imidazol-4-yl)glycerol 3-phosphate => 3-(Imidazol-4-yl)-2-oxopropyl phosphate. D-erythro-1-(Imidazol-4-yl)glycerol 3-phosphate <=> 3-(Imidazol-4-yl)-2-oxopropyl phosphate + H2O (R03457, EC 4.2.1.19). Catalysed by imidazoleglycerol-phosphate dehydratase: hisB (O6R09_06210).
7) 3-(Imidazol-4-yl)-2-oxopropyl phosphate => L-Histidinol phosphate. L-Histidinol phosphate + 2-Oxoglutarate <=> 3-(Imidazol-4-yl)-2-oxopropyl phosphate + L-Glutamate (R03243, EC 2.6.1.9). Catalysed by histidinol-phosphate aminotransferase: hisC (O6R09_06235).
8) L-Histidinol phosphate => L-Histidinol. L-Histidinol phosphate + H2O <=> L-Histidinol + Orthophosphate (R03013, EC 3.1.3.15). Catalysed by histidinol-phosphatase (PHP family): O6R09_03335.
9) L-Histidinol => L-Histidinal. L-Histidinol + NAD+ <=> L-Histidinal + NADH + H+ (R03012, EC 1.1.1.23). Catalysed by histidinol dehydrogenase: hisD (O6R09_06220).
10) L-Histidinal => L-Histidine. L-Histidinal + H2O + NAD+ <=> L-Histidine + NADH + H+ (R01163, EC 1.1.1.23). Catalysed by histidinol dehydrogenase: hisD.

## Glycolysis, core module involving three-carbon compounds (module M00002, complete in this genome)
1) Glycerone phosphate <=> D-Glyceraldehyde 3-phosphate. D-Glyceraldehyde 3-phosphate <=> Glycerone phosphate (R01015, EC 5.3.1.1). Catalysed by triosephosphate isomerase (TIM): tpiA (O6R09_06450).
2) D-Glyceraldehyde 3-phosphate <=> 3-Phospho-D-glyceroyl phosphate. D-Glyceraldehyde 3-phosphate + Orthophosphate + NAD+ <=> 3-Phospho-D-glyceroyl phosphate + NADH + H+ (R01061, EC 1.2.1.12). Catalysed by glyceraldehyde 3-phosphate dehydrogenase (phosphorylating): gap (O6R09_08145).
3) 3-Phospho-D-glyceroyl phosphate <=> 3-Phospho-D-glycerate. ATP + 3-Phospho-D-glycerate <=> ADP + 3-Phospho-D-glyceroyl phosphate (R01512, EC 2.7.2.3). Catalysed by phosphoglycerate kinase: O6R09_08140.
4) 3-Phospho-D-glycerate <=> 2-Phospho-D-glycerate. 2-Phospho-D-glycerate <=> 3-Phospho-D-glycerate (R01518, EC 5.4.2.11). Catalysed by 2,3-bisphosphoglycerate-dependent phosphoglycerate mutase: O6R09_02750.
5) 2-Phospho-D-glycerate <=> Phosphoenolpyruvate. 2-Phospho-D-glycerate <=> Phosphoenolpyruvate + H2O (R00658, EC 4.2.1.11). Catalysed by enolase 1/2/3: eno (O6R09_06160).
6) Phosphoenolpyruvate => Pyruvate. ATP + Pyruvate <=> ADP + Phosphoenolpyruvate (R00200, EC 2.7.1.40). Catalysed by pyruvate kinase: pyk (O6R09_05110).

## Ornithine biosynthesis, glutamate => ornithine (module M00028, complete in this genome)
1) L-Glutamate => N-Acetyl-L-glutamate. Acetyl-CoA + L-Glutamate <=> CoA + N-Acetyl-L-glutamate (R00259, EC 2.3.1.1). Catalysed by glutamate N-acetyltransferase / amino-acid N-acetyltransferase: argJ (O6R09_02945).
2) N-Acetyl-L-glutamate => N-Acetyl-L-glutamate 5-phosphate. ATP + N-Acetyl-L-glutamate <=> ADP + N-Acetyl-L-glutamate 5-phosphate (R02649, EC 2.7.2.8). Catalysed by acetylglutamate kinase: argB (O6R09_02950).
3) N-Acetyl-L-glutamate 5-phosphate => N-Acetyl-L-glutamate 5-semialdehyde. N-Acetyl-L-glutamate 5-semialdehyde + Orthophosphate + NADP+ <=> N-Acetyl-L-glutamate 5-phosphate + NADPH + H+ (R03443, EC 1.2.1.38). Catalysed by N-acetyl-gamma-glutamyl-phosphate reductase: argC (O6R09_02940).
4) N-Acetyl-L-glutamate 5-semialdehyde => N-Acetylornithine. N-Acetylornithine + 2-Oxoglutarate <=> N-Acetyl-L-glutamate 5-semialdehyde + L-Glutamate (R02283, EC 2.6.1.11). Catalysed by acetylornithine/N-succinyldiaminopimelate aminotransferase: O6R09_02955.
5) N-Acetylornithine => L-Ornithine. N-Acetylornithine + L-Glutamate <=> L-Ornithine + N-Acetyl-L-glutamate (R02282, EC 2.3.1.35). Catalysed by glutamate N-acetyltransferase / amino-acid N-acetyltransferase: argJ.

## Serine biosynthesis, glycerate-3P => serine (module M00020, complete in this genome)
1) 3-Phospho-D-glycerate <=> 3-Phosphonooxypyruvate. 3-Phospho-D-glycerate + NAD+ <=> 3-Phosphonooxypyruvate + NADH + H+ (R01513, EC 1.1.1.95). Catalysed by D-3-phosphoglycerate dehydrogenase / 2-oxoglutarate reductase: O6R09_07025.
2) 3-Phosphonooxypyruvate <=> O-Phospho-L-serine. O-Phospho-L-serine + 2-Oxoglutarate <=> 3-Phosphonooxypyruvate + L-Glutamate (R04173, EC 2.6.1.52). Catalysed by phosphoserine aminotransferase: serC (O6R09_07035).
3) O-Phospho-L-serine => L-Serine. O-Phospho-L-serine + H2O <=> L-Serine + Orthophosphate (R00582, EC 3.1.3.3). Catalysed by phosphoserine phosphatase: serB (O6R09_06215).

## Citrate cycle, first carbon oxidation, oxaloacetate => 2-oxoglutarate (module M00010, complete in this genome)
1) Oxaloacetate + Acetyl-CoA => Citrate. Citrate + CoA <=> Acetyl-CoA + H2O + Oxaloacetate (R00351, EC 2.3.3.1). Catalysed by citrate synthase: O6R09_02995.
2) Citrate => Isocitrate. Citrate <=> cis-Aconitate + H2O (R01325, EC 4.2.1.3). Catalysed by aconitate hydratase: acnA (O6R09_02990). Then: Isocitrate <=> cis-Aconitate + H2O (R01900, EC 4.2.1.3). Catalysed by aconitate hydratase: acnA. Alternatively: Citrate <=> Isocitrate (R01324, EC 4.2.1.3). Catalysed by aconitate hydratase: acnA.
3) Isocitrate => 2-Oxoglutarate. Isocitrate + NADP+ <=> Oxalosuccinate + NADPH + H+ (R01899, EC 1.1.1.42). Catalysed by isocitrate dehydrogenase: icd (O6R09_03000). Then: Oxalosuccinate <=> 2-Oxoglutarate + CO2 (R00268, EC 1.1.1.42). Catalysed by isocitrate dehydrogenase: icd. Alternatively: Isocitrate + NADP+ <=> 2-Oxoglutarate + CO2 + NADPH + H+ (R00267, EC 1.1.1.42). Catalysed by isocitrate dehydrogenase: icd.

## Proline biosynthesis, glutamate => proline (module M00015, complete in this genome)
1) L-Glutamate => L-Glutamyl 5-phosphate. ATP + L-Glutamate <=> ADP + L-Glutamyl 5-phosphate (R00239, EC 2.7.2.11). Catalysed by glutamate 5-kinase: proB (O6R09_01950).
2) L-Glutamyl 5-phosphate => L-Glutamate 5-semialdehyde. L-Glutamate 5-semialdehyde + Orthophosphate + NADP+ <=> L-Glutamyl 5-phosphate + NADPH + H+ (R03313, EC 1.2.1.41). Catalysed by glutamate-5-semialdehyde dehydrogenase: O6R09_01955.
3) L-Glutamate 5-semialdehyde => (S)-1-Pyrroline-5-carboxylate. L-Glutamate 5-semialdehyde <=> (S)-1-Pyrroline-5-carboxylate + H2O (R03314). Non-enzymatic.
4) (S)-1-Pyrroline-5-carboxylate => L-Proline. L-Proline + NADP+ <=> (S)-1-Pyrroline-5-carboxylate + NADPH + H+ (R01251, EC 1.5.1.2). Catalysed by pyrroline-5-carboxylate reductase: proC (O6R09_00730).

## Cysteine biosynthesis, serine => cysteine (module M00021, complete in this genome)
1) L-Serine => O-Acetyl-L-serine. L-Serine + Acetyl-CoA <=> O-Acetyl-L-serine + CoA (R00586, EC 2.3.1.30). Catalysed by serine O-acetyltransferase: cysE (O6R09_01020).
2) O-Acetyl-L-serine + Hydrogen sulfide => L-Cysteine. O-Acetyl-L-serine + Hydrogen sulfide <=> L-Cysteine + Acetate (R00897, EC 2.5.1.47). Catalysed by cysteine synthase: cysK (O6R09_02135).

## Lysine biosynthesis, succinyl-DAP pathway, aspartate => lysine (module M00016, partly present)
1) L-Aspartate => 4-Phospho-L-aspartate. Reaction R00480 (O6R09_01620), as in step 1 of module M00017.
2) 4-Phospho-L-aspartate => L-Aspartate 4-semialdehyde. Reaction R02291 (O6R09_04330), as in step 2 of module M00017.
3) L-Aspartate 4-semialdehyde => (2S,4S)-4-Hydroxy-2,3,4,5-tetrahydrodipicolinate. L-Aspartate 4-semialdehyde + Pyruvate <=> (2S,4S)-4-Hydroxy-2,3,4,5-tetrahydrodipicolinate + H2O (R10147, EC 4.3.3.7). Catalysed by 4-hydroxy-tetrahydrodipicolinate synthase: dapA (O6R09_04335).
4) (2S,4S)-4-Hydroxy-2,3,4,5-tetrahydrodipicolinate => 2,3,4,5-Tetrahydrodipicolinate. 2,3,4,5-Tetrahydrodipicolinate + NAD+ + H2O <=> (2S,4S)-4-Hydroxy-2,3,4,5-tetrahydrodipicolinate + NADH + H+ (R04198, EC 1.17.1.8). Catalysed by 4-hydroxy-tetrahydrodipicolinate reductase: dapB (O6R09_05595). Alternatively: 2,3,4,5-Tetrahydrodipicolinate + NADP+ + H2O <=> (2S,4S)-4-Hydroxy-2,3,4,5-tetrahydrodipicolinate + NADPH + H+ (R04199, EC 1.17.1.8). Catalysed by 4-hydroxy-tetrahydrodipicolinate reductase: dapB.
5) 2,3,4,5-Tetrahydrodipicolinate => N-Succinyl-2-L-amino-6-oxoheptanedioate. Succinyl-CoA + 2,3,4,5-Tetrahydrodipicolinate + H2O <=> CoA + N-Succinyl-2-L-amino-6-oxoheptanedioate (R04365, EC 2.3.1.117). Catalysed by 2,3,4,5-tetrahydropyridine-2,6-dicarboxylate N-succinyltransferase: dapD (O6R09_08605).
6) N-Succinyl-2-L-amino-6-oxoheptanedioate => N-Succinyl-LL-2,6-diaminoheptanedioate. N-Succinyl-LL-2,6-diaminoheptanedioate + 2-Oxoglutarate <=> N-Succinyl-2-L-amino-6-oxoheptanedioate + L-Glutamate (R04475, EC 2.6.1.17). Catalysed by acetylornithine/N-succinyldiaminopimelate aminotransferase: O6R09_02955.
7) N-Succinyl-LL-2,6-diaminoheptanedioate => LL-2,6-Diaminoheptanedioate. N-Succinyl-LL-2,6-diaminoheptanedioate + H2O <=> Succinate + LL-2,6-Diaminoheptanedioate (R02734, EC 3.5.1.18). Catalysed by succinyl-diaminopimelate desuccinylase: O6R09_07590.
8) LL-2,6-Diaminoheptanedioate => meso-2,6-Diaminoheptanedioate. Reaction R02735. No gene is listed for this step.
9) meso-2,6-Diaminoheptanedioate => L-Lysine. meso-2,6-Diaminoheptanedioate <=> L-Lysine + CO2 (R00451, EC 4.1.1.20). Catalysed by diaminopimelate decarboxylase: O6R09_07420.

## Lysine biosynthesis, acetyl-DAP pathway, aspartate => lysine (module M00525, partly present)
1) L-Aspartate => 4-Phospho-L-aspartate. Reaction R00480 (O6R09_01620), as in step 1 of module M00017.
2) 4-Phospho-L-aspartate => L-Aspartate 4-semialdehyde. Reaction R02291 (O6R09_04330), as in step 2 of module M00017.
3) L-Aspartate 4-semialdehyde => (2S,4S)-4-Hydroxy-2,3,4,5-tetrahydrodipicolinate. Reaction R10147 (dapA), as in step 3 of module M00016.
4) (2S,4S)-4-Hydroxy-2,3,4,5-tetrahydrodipicolinate => 2,3,4,5-Tetrahydrodipicolinate. Reaction R04198 (dapB), as in step 4 of module M00016. Alternatively: Reaction R04199 (dapB), as in step 4 of module M00016.
5) 2,3,4,5-Tetrahydrodipicolinate => N-Acetyl-L-2-amino-6-oxopimelate. Reaction R04364. No gene is listed for this step.
6) N-Acetyl-L-2-amino-6-oxopimelate => N6-Acetyl-LL-2,6-diaminoheptanedioate. N6-Acetyl-LL-2,6-diaminoheptanedioate + 2-Oxoglutarate <=> N-Acetyl-L-2-amino-6-oxopimelate + L-Glutamate (R04467, EC 2.6.1.-). Catalysed by aminotransferase: O6R09_00270.
7) N6-Acetyl-LL-2,6-diaminoheptanedioate => LL-2,6-Diaminoheptanedioate. N6-Acetyl-LL-2,6-diaminoheptanedioate + H2O <=> Acetate + LL-2,6-Diaminoheptanedioate (R02733, EC 3.5.1.47). Catalysed by N-acetyldiaminopimelate deacetylase: O6R09_08600.
8) LL-2,6-Diaminoheptanedioate => meso-2,6-Diaminoheptanedioate. Reaction R02735. No gene is listed for this step.
9) meso-2,6-Diaminoheptanedioate => L-Lysine. Reaction R00451 (O6R09_07420), as in step 9 of module M00016.

## Shikimate pathway, phosphoenolpyruvate + erythrose-4P => chorismate (module M00022, partly present)
1) Phosphoenolpyruvate + D-Erythrose 4-phosphate => 2-Dehydro-3-deoxy-D-arabino-heptonate 7-phosphate. Phosphoenolpyruvate + D-Erythrose 4-phosphate + H2O <=> 2-Dehydro-3-deoxy-D-arabino-heptonate 7-phosphate + Orthophosphate (R01826, EC 2.5.1.54). Catalysed by 3-deoxy-7-phosphoheptulonate synthase: O6R09_07760, O6R09_07765.
2) 2-Dehydro-3-deoxy-D-arabino-heptonate 7-phosphate => 3-Dehydroquinate. 2-Dehydro-3-deoxy-D-arabino-heptonate 7-phosphate <=> 3-Dehydroquinate + Orthophosphate (R03083, EC 4.2.3.4). Catalysed by 3-dehydroquinate synthase: aroB (O6R09_05815).
3) 3-Dehydroquinate => 3-Dehydroshikimate. 3-Dehydroquinate <=> 3-Dehydroshikimate + H2O (R03084, EC 4.2.1.10). Catalysed by 3-dehydroquinate dehydratase I: aroD (O6R09_05825).
4) 3-Dehydroshikimate => Shikimate. Reaction R02413. No gene is listed for this step.
5) Shikimate => Shikimate 3-phosphate. ATP + Shikimate <=> ADP + Shikimate 3-phosphate (R02412, EC 2.7.1.71). Catalysed by shikimate kinase: O6R09_03220.
6) Shikimate 3-phosphate => 5-O-(1-Carboxyvinyl)-3-phosphoshikimate. Phosphoenolpyruvate + Shikimate 3-phosphate <=> Orthophosphate + 5-O-(1-Carboxyvinyl)-3-phosphoshikimate (R03460, EC 2.5.1.19). Catalysed by 3-phosphoshikimate 1-carboxyvinyltransferase: aroA (O6R09_03215).
7) 5-O-(1-Carboxyvinyl)-3-phosphoshikimate => Chorismate. 5-O-(1-Carboxyvinyl)-3-phosphoshikimate <=> Chorismate + Orthophosphate (R01714, EC 4.2.3.5). Catalysed by chorismate synthase: aroC (O6R09_05810).

## Arginine biosynthesis, glutamate => acetylcitrulline => arginine (module M00845, partly present)
1) L-Glutamate => N-Acetyl-L-glutamate. Reaction R00259 (argJ), as in step 1 of module M00028.
2) N-Acetyl-L-glutamate => N-Acetyl-L-glutamate 5-phosphate. Reaction R02649 (argB), as in step 2 of module M00028.
3) N-Acetyl-L-glutamate 5-phosphate => N-Acetyl-L-glutamate 5-semialdehyde. Reaction R03443 (argC), as in step 3 of module M00028.
4) N-Acetyl-L-glutamate 5-semialdehyde => N-Acetylornithine. Reaction R02283 (O6R09_02955), as in step 4 of module M00028.
5) N-Acetylornithine + Carbamoyl phosphate => N-Acetyl-L-citrulline. Reaction R07245. No gene is listed for this step.
6) N-Acetyl-L-citrulline => L-Citrulline. Reaction R09107. No gene is listed for this step.
7) L-Citrulline + L-Aspartate => N-(L-Arginino)succinate. ATP + L-Citrulline + L-Aspartate <=> AMP + Diphosphate + N-(L-Arginino)succinate (R01954, EC 6.3.4.5). Catalysed by argininosuccinate synthase: O6R09_08535.
8) N-(L-Arginino)succinate => L-Arginine + Fumarate. N-(L-Arginino)succinate <=> Fumarate + L-Arginine (R01086, EC 4.3.2.1). Catalysed by argininosuccinate lyase: argH (O6R09_08530).

## Pentose phosphate pathway, non-oxidative phase, fructose-6P => ribose-5P (module M00007, partly present)
1) D-Fructose 6-phosphate + D-Glyceraldehyde 3-phosphate <=> D-Erythrose 4-phosphate + D-Xylulose 5-phosphate (R01067, EC 2.2.1.1). Catalysed by transketolase: tkt (O6R09_01925).
2) D-Erythrose 4-phosphate + D-Fructose 6-phosphate <=> Sedoheptulose 7-phosphate + D-Glyceraldehyde 3-phosphate. Reaction R08575. No gene is listed for this step.
3) Sedoheptulose 7-phosphate + D-Glyceraldehyde 3-phosphate <=> D-Ribose 5-phosphate + D-Xylulose 5-phosphate (R01641, EC 2.2.1.1). Catalysed by transketolase: tkt.
4) D-Xylulose 5-phosphate <=> D-Ribulose 5-phosphate. D-Ribulose 5-phosphate <=> D-Xylulose 5-phosphate (R01529, EC 5.1.3.1). Catalysed by ribulose-phosphate 3-epimerase: rpe (O6R09_08185).
5) D-Ribulose 5-phosphate <=> D-Ribose 5-phosphate. D-Ribose 5-phosphate <=> D-Ribulose 5-phosphate (R01056, EC 5.3.1.6). Catalysed by ribose 5-phosphate isomerase A: rpiA (O6R09_03720).

## Phenylalanine biosynthesis, chorismate => phenylpyruvate => phenylalanine (module M00024, partly present)
1) Chorismate <=> Prephenate (R01715, EC 5.4.99.5). Catalysed by chorismate mutase: O6R09_06270.
2) Prephenate => Phenylpyruvate. Prephenate <=> Phenylpyruvate + H2O + CO2 (R01373, EC 4.2.1.51). Catalysed by prephenate dehydratase: pheA (O6R09_03225).
3) Phenylpyruvate => L-Phenylalanine. L-Phenylalanine + 2-Oxoglutarate <=> Phenylpyruvate + L-Glutamate (R00694, EC 2.6.1.9). Catalysed by histidinol-phosphate aminotransferase: hisC.

## Tyrosine biosynthesis, chorismate => HPP => tyrosine (module M00025, partly present)
1) Chorismate => Prephenate. Reaction R01715 (O6R09_06270), as in step 1 of module M00024.
2) Prephenate => 3-(4-Hydroxyphenyl)pyruvate. Prephenate + NAD+ <=> 3-(4-Hydroxyphenyl)pyruvate + CO2 + NADH + H+ (R01728, EC 1.3.1.12). Catalysed by prephenate dehydrogenase: O6R09_05805.
3) 3-(4-Hydroxyphenyl)pyruvate => L-Tyrosine. L-Tyrosine + 2-Oxoglutarate <=> 3-(4-Hydroxyphenyl)pyruvate + L-Glutamate (R00734, EC 2.6.1.9). Catalysed by histidinol-phosphate aminotransferase: hisC.

## Isoleucine biosynthesis, pyruvate => 2-oxobutanoate (module M00535, partly present)
1) Pyruvate => (R)-2-Methylmalate. Reaction R07399. No gene is listed for this step.
2) (R)-2-Methylmalate => 2-Methylmaleate. (R)-2-Methylmalate <=> 2-Methylmaleate + H2O (R03896, EC 4.2.1.35). Catalysed by 3-isopropylmalate/(R)-2-methylmalate dehydratase large subunit: leuC (O6R09_03055); 3-isopropylmalate/(R)-2-methylmalate dehydratase small subunit: leuD (O6R09_03060).
3) 2-Methylmaleate => D-erythro-3-Methylmalate. 2-Methylmaleate + H2O <=> D-erythro-3-Methylmalate (R03898, EC 4.2.1.35). Catalysed by 3-isopropylmalate/(R)-2-methylmalate dehydratase large subunit: leuC; 3-isopropylmalate/(R)-2-methylmalate dehydratase small subunit: leuD.
4) D-erythro-3-Methylmalate => 2-Oxobutanoate. 2-Oxobutanoate + CO2 + NADH + H+ <=> D-erythro-3-Methylmalate + NAD+ (R00994, EC 1.1.1.85). Catalysed by 3-isopropylmalate dehydrogenase: leuB (O6R09_03045).

## Cysteine biosynthesis, methionine => cysteine (module M00609, partly present)
1) L-Methionine => S-Adenosyl-L-methionine. Orthophosphate + Diphosphate + S-Adenosyl-L-methionine <=> ATP + L-Methionine + H2O (R00177, EC 2.5.1.6). Catalysed by S-adenosylmethionine synthetase: metK (O6R09_03085).
2) S-Adenosyl-L-methionine => S-Adenosyl-L-homocysteine. Reaction R10404. No gene is listed for this step.
3) S-Adenosyl-L-homocysteine => S-Ribosyl-L-homocysteine. S-Adenosyl-L-homocysteine + H2O <=> S-Ribosyl-L-homocysteine + Adenine (R00194, EC 3.2.2.9). Catalysed by adenosylhomocysteine nucleosidase: O6R09_06960.
4) S-Ribosyl-L-homocysteine => L-Homocysteine. S-Ribosyl-L-homocysteine <=> (S)-4,5-Dihydroxypentane-2,3-dione + L-Homocysteine (R01291, EC 4.4.1.21). Catalysed by S-ribosylhomocysteine lyase: O6R09_02065.
5) L-Homocysteine => L-Cystathionine. Reaction R10305. No gene is listed for this step.
6) L-Cystathionine => L-Cysteine. Reaction R01001. No gene is listed for this step.

## Formaldehyde assimilation, ribulose monophosphate pathway (module M00345, partly present)
1) D-Ribulose 5-phosphate + Formaldehyde <=> D-arabino-Hex-3-ulose 6-phosphate. Reaction R05338. No gene is listed for this step.
2) D-arabino-Hex-3-ulose 6-phosphate <=> D-Fructose 6-phosphate. Reaction R05339. No gene is listed for this step.
3) D-Fructose 6-phosphate <=> D-Fructose 1,6-bisphosphate. ATP + D-Fructose 6-phosphate <=> ADP + D-Fructose 1,6-bisphosphate (R00756, EC 2.7.1.11). Catalysed by 6-phosphofructokinase 1: pfkA (O6R09_05115).
4) D-Fructose 1,6-bisphosphate <=> D-Glyceraldehyde 3-phosphate. D-Fructose 1,6-bisphosphate <=> Glycerone phosphate + D-Glyceraldehyde 3-phosphate (R01068, EC 4.1.2.13). Catalysed by fructose-bisphosphate aldolase, class II: O6R09_01400.

## Further reactions
- L-Threonine => 2-Oxobutanoate. L-Threonine <=> 2-Oxobutanoate + Ammonia (R00996, EC 4.3.1.19). Catalysed by threonine dehydratase: ilvA (O6R09_01495).
- Chorismate => Anthranilate. Chorismate + Ammonia <=> Anthranilate + Pyruvate + H2O (R00985, EC 4.1.3.27). Catalysed by anthranilate synthase component I: trpE (O6R09_02415); anthranilate synthase component II: O6R09_02420.
- Chorismate => Anthranilate. Chorismate + L-Glutamine <=> Anthranilate + Pyruvate + L-Glutamate (R00986, EC 4.1.3.27). Catalysed by anthranilate synthase component I: trpE; anthranilate synthase component II: O6R09_02420.
- N-(5-Phospho-D-ribosyl)anthranilate <=> 1-(2-Carboxyphenylamino)-1-deoxy-D-ribulose 5-phosphate (R03509, EC 5.3.1.24). Catalysed by phosphoribosylanthranilate isomerase: O6R09_02435.
- 1-(2-Carboxyphenylamino)-1-deoxy-D-ribulose 5-phosphate => Indoleglycerol phosphate. 1-(2-Carboxyphenylamino)-1-deoxy-D-ribulose 5-phosphate <=> Indoleglycerol phosphate + CO2 + H2O (R03508, EC 4.1.1.48). Catalysed by indole-3-glycerol phosphate synthase: trpC (O6R09_02430).
- Indoleglycerol phosphate => L-Tryptophan. L-Serine + Indoleglycerol phosphate <=> L-Tryptophan + D-Glyceraldehyde 3-phosphate + H2O (R02722, EC 4.2.1.20). Catalysed by tryptophan synthase beta chain: trpB (O6R09_02440).
- O-Phospho-L-homoserine => L-Threonine. O-Phospho-L-homoserine + H2O <=> L-Threonine + Orthophosphate (R01466, EC 4.2.3.1). Catalysed by threonine synthase: thrC (O6R09_00375).
- L-Arogenate => L-Phenylalanine. L-Arogenate <=> L-Phenylalanine + H2O + CO2 (R00691, EC 4.2.1.51). Catalysed by prephenate dehydratase: pheA.
- D-Ribose 5-phosphate => 5-Phospho-alpha-D-ribose 1-diphosphate. ATP + D-Ribose 5-phosphate <=> AMP + 5-Phospho-alpha-D-ribose 1-diphosphate (R01049, EC 2.7.6.1). Catalysed by ribose-phosphate pyrophosphokinase: O6R09_00265, O6R09_04725.
- 3-Methyl-2-oxobutanoic acid => alpha-Isopropylmalate. alpha-Isopropylmalate + CoA <=> Acetyl-CoA + 3-Methyl-2-oxobutanoic acid + H2O (R01213, EC 2.3.3.13). Catalysed by 2-isopropylmalate synthase: O6R09_03040.
- alpha-Isopropylmalate => (2R,3S)-3-Isopropylmalate. (2R,3S)-3-Isopropylmalate <=> alpha-Isopropylmalate (R10170, EC 4.2.1.33). Catalysed by 3-isopropylmalate/(R)-2-methylmalate dehydratase large subunit: leuC; 3-isopropylmalate/(R)-2-methylmalate dehydratase small subunit: leuD.
- (2R,3S)-3-Isopropylmalate => 4-Methyl-2-oxopentanoate. (2R,3S)-3-Isopropylmalate + NAD+ <=> 4-Methyl-2-oxopentanoate + CO2 + NADH + H+ (R10052, EC 1.1.1.85). Catalysed by 3-isopropylmalate dehydrogenase: leuB.
- L-Aspartate => L-Asparagine. ATP + L-Aspartate + Ammonia <=> AMP + Diphosphate + L-Asparagine (R00483, EC 6.3.1.1). Catalysed by aspartate--ammonia ligase: asnA (O6R09_02365).
- L-Glutamate => L-Glutamine. ATP + L-Glutamate + Ammonia <=> ADP + Orthophosphate + L-Glutamine (R00253, EC 6.3.1.2). Catalysed by glutamine synthetase: glnA (O6R09_08120).
- L-Glutamine => L-Glutamate. 2 L-Glutamate + NADP+ <=> L-Glutamine + 2-Oxoglutarate + NADPH + H+ (R00114, EC 1.4.1.13). Catalysed by glutamate synthase (NADPH) large chain: gltB (O6R09_08115); glutamate synthase (NADPH) small chain: O6R09_08110.
- Glycine <=> L-Serine. 5,10-Methylenetetrahydrofolate + Glycine + H2O <=> Tetrahydrofolate + L-Serine (R00945, EC 2.1.2.1). Catalysed by glycine hydroxymethyltransferase: O6R09_04595.
- L-Serine => Pyruvate. L-Serine <=> Pyruvate + Ammonia (R00220, EC 4.3.1.17, 4.3.1.19). Catalysed by L-serine dehydratase: sdaAB (O6R09_09080), sdaAA (O6R09_09085); threonine dehydratase: ilvA.
- 2-Oxoglutarate <=> L-Glutamate. L-Alanine + 2-Oxoglutarate <=> Pyruvate + L-Glutamate (R00258, EC 2.6.1.2). Catalysed by alanine-synthesizing transaminase: O6R09_07725.
- (S)-1-Pyrroline-5-carboxylate => L-Proline. L-Proline + NAD+ <=> (S)-1-Pyrroline-5-carboxylate + NADH + H+ (R01248, EC 1.5.1.2). Catalysed by pyrroline-5-carboxylate reductase: proC.
- O-Phospho-L-serine => L-Cysteine. O-Phospho-L-serine + Hydrogen sulfide <=> L-Cysteine + Orthophosphate (R07274, EC 2.5.1.47). Catalysed by cysteine synthase: cysK.
- L-Histidinol => L-Histidine. L-Histidinol + 2 NAD+ + H2O <=> L-Histidine + 2 NADH + 2 H+ (R01158, EC 1.1.1.23). Catalysed by histidinol dehydrogenase: hisD.
- L-Leucine <=> 4-Methyl-2-oxopentanoate. L-Leucine + 2-Oxoglutarate <=> 4-Methyl-2-oxopentanoate + L-Glutamate (R01090, EC 2.6.1.42). Catalysed by branched-chain amino acid aminotransferase: O6R09_03890.

## Modules complete in this genome
- Valine/isoleucine biosynthesis, pyruvate => valine / 2-oxobutanoate => isoleucine (M00019)
- Serine biosynthesis, glycerate-3P => serine (M00020)
- Cysteine biosynthesis, serine => cysteine (M00021)
- Histidine biosynthesis, PRPP => histidine (M00026)
- Ornithine biosynthesis, glutamate => ornithine (M00028)
- Citrate cycle, first carbon oxidation, oxaloacetate => 2-oxoglutarate (M00010)
- Glycolysis, core module involving three-carbon compounds (M00002)
- PRPP biosynthesis, ribose-5P => PRPP (M00005)
- Proline biosynthesis, glutamate => proline (M00015)
- Methionine biosynthesis, aspartate => homoserine => methionine (M00017)
- Threonine biosynthesis, aspartate => homoserine => threonine (M00018)
- Isoleucine biosynthesis, threonine => 2-oxobutanoate => isoleucine (M00570)
- Leucine biosynthesis, 2-oxoisovalerate => 2-oxoisocaproate (M00432)
